Pathway: Microbial metabolism in diverse environments - Pirellula staleyi (part 1 of 2)
KEGG pathway psl01120
Organism: Pirellula staleyi (Prokaryotes > Bacteria > Planctomycetota > Pirellula)
Genes are placed on KEGG's reference pathway by orthology. The organism may not use every step.
Class: Pathway map

[Pentose phosphate pathway (Pentose phosphate cycle) (module M00004, complete in this genome)]
(1) beta-D-Glucose 6-phosphate <=> D-Glucono-1,5-lactone 6-phosphate. beta-D-Glucose 6-phosphate + NADP+ <=> D-Glucono-1,5-lactone 6-phosphate + NADPH + H+ (R02736, EC 1.1.1.363, 1.1.1.49). Catalysed by glucose-6-phosphate 1-dehydrogenase: Psta_2488. Alternatively: beta-D-Glucose 6-phosphate + NAD+ <=> D-Glucono-1,5-lactone 6-phosphate + NADH + H+ (R10907, EC 1.1.1.363). Catalysed by glucose-6-phosphate 1-dehydrogenase: Psta_2488.
(2) D-Glucono-1,5-lactone 6-phosphate <=> 6-Phospho-D-gluconate. D-Glucono-1,5-lactone 6-phosphate + H2O <=> 6-Phospho-D-gluconate (R02035, EC 3.1.1.31). Catalysed by 6-phosphogluconolactonase: Psta_1125.
(3) 6-Phospho-D-gluconate <=> D-Ribulose 5-phosphate. 6-Phospho-D-gluconate + NADP+ <=> D-Ribulose 5-phosphate + CO2 + NADPH + H+ (R01528, EC 1.1.1.44). Catalysed by 6-phosphogluconate dehydrogenase: Psta_2486. Alternatively: 6-Phospho-D-gluconate + NAD+ <=> D-Ribulose 5-phosphate + CO2 + NADH + H+ (R10221, EC 1.1.1.343). Catalysed by 6-phosphogluconate dehydrogenase: Psta_2486.
(4) D-Ribulose 5-phosphate <=> D-Xylulose 5-phosphate (R01529, EC 5.1.3.1). Catalysed by ribulose-phosphate 3-epimerase: Psta_1420.
(5) From the product of step 3: D-Ribulose 5-phosphate <=> D-Ribose 5-phosphate. D-Ribose 5-phosphate <=> D-Ribulose 5-phosphate (R01056, EC 5.3.1.6). Catalysed by ribose 5-phosphate isomerase B: Psta_2584.
(6) D-Ribose 5-phosphate + D-Xylulose 5-phosphate <=> Sedoheptulose 7-phosphate + D-Glyceraldehyde 3-phosphate. Sedoheptulose 7-phosphate + D-Glyceraldehyde 3-phosphate <=> D-Ribose 5-phosphate + D-Xylulose 5-phosphate (R01641, EC 2.2.1.1). Catalysed by transketolase: Psta_1600.
(7) Sedoheptulose 7-phosphate + D-Glyceraldehyde 3-phosphate <=> D-Erythrose 4-phosphate + D-Fructose 6-phosphate (R08575, EC 2.2.1.2). Catalysed by transaldolase: Psta_0117.
(8) D-Erythrose 4-phosphate + D-Xylulose 5-phosphate <=> D-Fructose 6-phosphate + D-Glyceraldehyde 3-phosphate. D-Fructose 6-phosphate + D-Glyceraldehyde 3-phosphate <=> D-Erythrose 4-phosphate + D-Xylulose 5-phosphate (R01067, EC 2.2.1.1). Catalysed by transketolase: Psta_1600.
(9) D-Fructose 6-phosphate <=> alpha-D-Glucose 6-phosphate. alpha-D-Glucose 6-phosphate <=> D-Fructose 6-phosphate (R13199, EC 5.3.1.9). Catalysed by glucose-6-phosphate isomerase: Psta_2907.
(10) alpha-D-Glucose 6-phosphate <=> beta-D-Glucose 6-phosphate (R02739, EC 5.3.1.9). Catalysed by glucose-6-phosphate isomerase: Psta_2907.

[Assimilatory sulfate reduction, sulfate => H2S (module M00176, complete in this genome)]
(1) Sulfate <=> Adenylyl sulfate. ATP + Sulfate <=> Diphosphate + Adenylyl sulfate (R00529, EC 2.7.7.4). Catalysed by bifunctional enzyme CysN/CysC: Psta_2029; sulfate adenylyltransferase subunit 2: Psta_2030.
(2) Adenylyl sulfate <=> 3'-Phosphoadenylyl sulfate. ATP + Adenylyl sulfate <=> ADP + 3'-Phosphoadenylyl sulfate (R00509, EC 2.7.1.25). Catalysed by adenylylsulfate kinase: Psta_0989; bifunctional enzyme CysN/CysC: Psta_2029.
(3) 3'-Phosphoadenylyl sulfate <=> Sulfite. Thioredoxin + 3'-Phosphoadenylyl sulfate <=> Thioredoxin disulfide + Sulfite + Adenosine 3',5'-bisphosphate (R02021, EC 1.8.4.8). Catalysed by phosphoadenosine phosphosulfate reductase: Psta_0334.
(4) Sulfite <=> Hydrogen sulfide. Hydrogen sulfide + 3 NADP+ + 3 H2O <=> Sulfite + 3 NADPH + 3 H+ (R00858, EC 1.8.1.2). Catalysed by sulfite reductase (NADPH) flavoprotein alpha-component: Psta_4084. Alternatively: Hydrogen sulfide + 6 Oxidized ferredoxin + 3 H2O <=> Sulfite + 6 Reduced ferredoxin + 6 H+ (R00859, EC 1.8.7.1). Catalysed by sulfite reductase (ferredoxin): Psta_1330.

[Methylcitrate cycle (module M00982, complete in this genome)]
(1) Oxaloacetate + Propanoyl-CoA <=> 2-Methylcitrate. 2-Methylcitrate + CoA <=> Propanoyl-CoA + Oxaloacetate + H2O (R00931, EC 2.3.3.5). Catalysed by 2-methylcitrate synthase: Psta_3158.
(2) 2-Methylcitrate <=> 2-Methyl-trans-aconitate. Reaction R11263. No gene is listed for this step.
(3) 2-Methyl-trans-aconitate <=> (Z)-But-2-ene-1,2,3-tricarboxylate. Reaction R11264. No gene is listed for this step.
Alternative to steps 2-3: 2-Methylcitrate <=> (Z)-But-2-ene-1,2,3-tricarboxylate. 2-Methylcitrate <=> (Z)-But-2-ene-1,2,3-tricarboxylate + H2O (R04424, EC 4.2.1.79). Catalysed by 2-methylcitrate dehydratase: Psta_2810.
(4) (Z)-But-2-ene-1,2,3-tricarboxylate <=> (2S,3R)-3-Hydroxybutane-1,2,3-tricarboxylate. (2S,3R)-3-Hydroxybutane-1,2,3-tricarboxylate <=> (Z)-But-2-ene-1,2,3-tricarboxylate + H2O (R04425, EC 4.2.1.99). Catalysed by aconitate hydratase A / 2-methylisocitrate dehydratase: Psta_2259.
(5) (2S,3R)-3-Hydroxybutane-1,2,3-tricarboxylate <=> Succinate. (2S,3R)-3-Hydroxybutane-1,2,3-tricarboxylate <=> Pyruvate + Succinate (R00409, EC 4.1.3.30). Catalysed by methylisocitrate lyase: Psta_3159.
(6) Succinate <=> Fumarate. Quinone + Succinate <=> Hydroquinone + Fumarate (R02164, EC 1.3.5.1). Catalysed by succinate dehydrogenase flavoprotein subunit: Psta_0865; succinate dehydrogenase iron-sulfur subunit: Psta_0866; succinate dehydrogenase cytochrome b subunit: Psta_0864.
(7) Fumarate <=> (S)-Malate. (S)-Malate <=> Fumarate + H2O (R01082, EC 4.2.1.2). Catalysed by fumarate hydratase, class II: Psta_0788.
(8) (S)-Malate <=> Oxaloacetate. (S)-Malate + NAD+ <=> Oxaloacetate + NADH + H+ (R00342, EC 1.1.1.37). Catalysed by malate dehydrogenase: Psta_4330.

[Phosphate acetyltransferase-acetate kinase pathway, acetyl-CoA => acetate (module M00579, complete in this genome)]
(1) Acetyl-CoA <=> Acetyl phosphate. Acetyl-CoA + Orthophosphate <=> CoA + Acetyl phosphate (R00230, EC 2.3.1.8). Catalysed by putative phosphotransacetylase: Psta_3279.
(2) Acetyl phosphate <=> Acetate. ATP + Acetate <=> ADP + Acetyl phosphate (R00315, EC 2.7.2.1). Catalysed by acetate kinase: Psta_3282.

[Reductive citrate cycle (Arnon-Buchanan cycle) (module M00173, partly present)]
(1) Acetyl-CoA <=> Pyruvate. 2 Reduced ferredoxin + Acetyl-CoA + CO2 + 2 H+ <=> 2 Oxidized ferredoxin + Pyruvate + CoA (R01196, EC 1.2.7.11). Catalysed by 2-oxoglutarate/2-oxoacid ferredoxin oxidoreductase subunit alpha: Psta_0805; 2-oxoglutarate/2-oxoacid ferredoxin oxidoreductase subunit beta: Psta_0806.
(2) Pyruvate <=> Phosphoenolpyruvate. ATP + Pyruvate + Orthophosphate <=> AMP + Phosphoenolpyruvate + Diphosphate (R00206, EC 2.7.9.1). Catalysed by pyruvate, orthophosphate dikinase: Psta_0684.
(3) Phosphoenolpyruvate <=> Oxaloacetate. Orthophosphate + Oxaloacetate <=> H2O + Phosphoenolpyruvate + CO2 (R00345, EC 4.1.1.31). Catalysed by phosphoenolpyruvate carboxylase: Psta_1244.
Alternative to steps 2-3: Pyruvate <=> Oxaloacetate. ATP + Pyruvate + HCO3- <=> ADP + Orthophosphate + Oxaloacetate (R00344, EC 6.4.1.1). Catalysed by pyruvate carboxylase: Psta_2726.
(4) Oxaloacetate <=> (S)-Malate. Reaction R00342 (Psta_4330), as in step 8 of module M00982.
(5) (S)-Malate <=> Fumarate. Reaction R01082 (Psta_0788), as in step 7 of module M00982.
(6) Fumarate <=> Succinate. Reaction R02164 (Psta_0865, Psta_0866, Psta_0864), as in step 6 of module M00982.
(7) Succinate <=> Succinyl-CoA. ATP + Succinate + CoA <=> ADP + Orthophosphate + Succinyl-CoA (R00405, EC 6.2.1.5). Catalysed by succinyl-CoA synthetase alpha subunit: Psta_4325; succinyl-CoA synthetase beta subunit: Psta_4326.
(8) Succinyl-CoA <=> 2-Oxoglutarate. 2 Reduced ferredoxin + Succinyl-CoA + CO2 + 2 H+ <=> 2 Oxidized ferredoxin + 2-Oxoglutarate + CoA (R01197, EC 1.2.7.11, 1.2.7.3). Catalysed by 2-oxoglutarate/2-oxoacid ferredoxin oxidoreductase subunit alpha: Psta_0805; 2-oxoglutarate/2-oxoacid ferredoxin oxidoreductase subunit beta: Psta_0806.
(9) 2-Oxoglutarate <=> Isocitrate. Reaction R00267. No gene is listed for this step.
(10) Isocitrate <=> cis-Aconitate. Isocitrate <=> cis-Aconitate + H2O (R01900, EC 4.2.1.3). Catalysed by aconitate hydratase: Psta_2259.
(11) cis-Aconitate <=> Citrate. Citrate <=> cis-Aconitate + H2O (R01325, EC 4.2.1.3). Catalysed by aconitate hydratase: Psta_2259.
(12) Citrate <=> (3S)-Citryl-CoA. Reaction R01322. No gene is listed for this step.
(13) (3S)-Citryl-CoA <=> Oxaloacetate + Acetyl-CoA. Reaction R00354. No gene is listed for this step.

[Reductive pentose phosphate cycle (Calvin cycle) (module M00165, partly present)]
(1) CO2 + D-Ribulose 1,5-bisphosphate <=> 3-Phospho-D-glycerate. Reaction R00024. No gene is listed for this step.
(2) 3-Phospho-D-glycerate <=> 3-Phospho-D-glyceroyl phosphate. ATP + 3-Phospho-D-glycerate <=> ADP + 3-Phospho-D-glyceroyl phosphate (R01512, EC 2.7.2.3). Catalysed by phosphoglycerate kinase: Psta_1901.
(3) 3-Phospho-D-glyceroyl phosphate <=> D-Glyceraldehyde 3-phosphate. D-Glyceraldehyde 3-phosphate + Orthophosphate + NAD+ <=> 3-Phospho-D-glyceroyl phosphate + NADH + H+ (R01061, EC 1.2.1.12). Catalysed by glyceraldehyde 3-phosphate dehydrogenase (phosphorylating): Psta_4714.
(4) D-Glyceraldehyde 3-phosphate <=> Glycerone phosphate (R01015, EC 5.3.1.1). Catalysed by triosephosphate isomerase (TIM): Psta_3128.
(5) D-Glyceraldehyde 3-phosphate + Glycerone phosphate <=> D-Fructose 1,6-bisphosphate. D-Fructose 1,6-bisphosphate <=> Glycerone phosphate + D-Glyceraldehyde 3-phosphate (R01068, EC 4.1.2.13). Catalysed by fructose-bisphosphate aldolase, class II: Psta_0847.
(6) D-Fructose 1,6-bisphosphate <=> D-Fructose 6-phosphate. D-Fructose 1,6-bisphosphate + H2O <=> D-Fructose 6-phosphate + Orthophosphate (R00762, EC 3.1.3.11). Catalysed by fructose-1,6-bisphosphatase I: Psta_4531.
(7) D-Fructose 6-phosphate + D-Glyceraldehyde 3-phosphate <=> D-Erythrose 4-phosphate + D-Xylulose 5-phosphate. Reaction R01067 (Psta_1600), as in step 8 of module M00004.
(8) D-Erythrose 4-phosphate + Glycerone phosphate <=> Sedoheptulose 1,7-bisphosphate. Sedoheptulose 1,7-bisphosphate <=> Glycerone phosphate + D-Erythrose 4-phosphate (R01829, EC 4.1.2.13). Catalysed by fructose-bisphosphate aldolase, class II: Psta_0847.
(9) From the product of step 7: D-Erythrose 4-phosphate + D-Fructose 6-phosphate <=> Sedoheptulose 7-phosphate + D-Glyceraldehyde 3-phosphate. Reaction R08575 (Psta_0117), as in step 7 of module M00004.
(10) From the product of step 8: Sedoheptulose 1,7-bisphosphate <=> Sedoheptulose 7-phosphate. Reaction R01845. No gene is listed for this step.
(11) Sedoheptulose 7-phosphate + D-Glyceraldehyde 3-phosphate <=> D-Ribose 5-phosphate + D-Xylulose 5-phosphate. Reaction R01641 (Psta_1600), as in step 6 of module M00004.
(12) D-Ribose 5-phosphate <=> D-Ribulose 5-phosphate. Reaction R01056 (Psta_2584), as in step 5 of module M00004.
(13) From the product of step 11: D-Xylulose 5-phosphate <=> D-Ribulose 5-phosphate. Reaction R01529 (Psta_1420), as in step 4 of module M00004.
(14) D-Ribulose 5-phosphate <=> D-Ribulose 1,5-bisphosphate. Reaction R01523. No gene is listed for this step.

[Formaldehyde assimilation, serine pathway (module M00346, partly present)]
(1) Glycine <=> L-Serine. 5,10-Methylenetetrahydrofolate + Glycine + H2O <=> Tetrahydrofolate + L-Serine (R00945, EC 2.1.2.1). Catalysed by glycine hydroxymethyltransferase: Psta_0093.
(2) L-Serine <=> Hydroxypyruvate. L-Serine + Glyoxylate <=> Hydroxypyruvate + Glycine (R00588, EC 2.6.1.45). Catalysed by alanine-glyoxylate transaminase / serine-glyoxylate transaminase / serine-pyruvate transaminase: Psta_2949.
(3) Hydroxypyruvate <=> D-Glycerate. Reaction R01388. No gene is listed for this step.
(4) D-Glycerate <=> 2-Phospho-D-glycerate. D-Glycerate + ATP <=> 2-Phospho-D-glycerate + ADP (R08572, EC 2.7.1.165). Catalysed by glycerate 2-kinase: Psta_0794.
(5) 2-Phospho-D-glycerate <=> Phosphoenolpyruvate. 2-Phospho-D-glycerate <=> Phosphoenolpyruvate + H2O (R00658, EC 4.2.1.11). Catalysed by enolase 1/2/3: Psta_2864.
(6) Phosphoenolpyruvate <=> Oxaloacetate. Reaction R00345 (Psta_1244), as in step 3 of module M00173.
(7) Oxaloacetate <=> (S)-Malate. Reaction R00342 (Psta_4330), as in step 8 of module M00982.
(8) (S)-Malate <=> L-Malyl-CoA. Reaction R01256. No gene is listed for this step.
(9) L-Malyl-CoA <=> Glyoxylate. Reaction R00473. No gene is listed for this step.
(10) Glyoxylate <=> Glycine. Reaction R00588 (Psta_2949), as in step 2 of module M00346.

[Further reactions]
Acetyl-CoA <=> Malonyl-CoA. ATP + Acetyl-CoA + HCO3- <=> ADP + Orthophosphate + Malonyl-CoA (R00742, EC 6.4.1.2). Catalysed by acetyl-CoA carboxylase, biotin carboxylase subunit: Psta_4483; acetyl-CoA carboxylase carboxyl transferase subunit alpha: Psta_4222; acetyl-CoA carboxylase carboxyl transferase subunit beta: Psta_1417; acetyl-CoA carboxylase biotin carboxyl carrier protein: Psta_4482.
3-Hydroxypropionyl-CoA <=> Propenoyl-CoA. 3-Hydroxypropionyl-CoA <=> Propenoyl-CoA + H2O (R03045, EC 4.2.1.17). Catalysed by 3-hydroxyacyl-CoA dehydrogenase / enoyl-CoA hydratase / 3-hydroxybutyryl-CoA epimerase: Psta_1892.
Propenoyl-CoA <=> Propanoyl-CoA. Propanoyl-CoA + NADP+ <=> Propenoyl-CoA + NADPH + H+ (R00919, EC 1.3.1.-). Catalysed by acrylyl-CoA reductase (NADPH): Psta_1582.
Crotonoyl-CoA <=> (S)-3-Hydroxybutanoyl-CoA. (S)-3-Hydroxybutanoyl-CoA <=> Crotonoyl-CoA + H2O (R03026, EC 4.2.1.17). Catalysed by 3-hydroxyacyl-CoA dehydrogenase / enoyl-CoA hydratase / 3-hydroxybutyryl-CoA epimerase: Psta_1892.
(S)-3-Hydroxybutanoyl-CoA <=> Acetoacetyl-CoA. (S)-3-Hydroxybutanoyl-CoA + NAD+ <=> Acetoacetyl-CoA + NADH + H+ (R01975, EC 1.1.1.35). Catalysed by 3-hydroxyacyl-CoA dehydrogenase / enoyl-CoA hydratase / 3-hydroxybutyryl-CoA epimerase: Psta_1892.
Acetoacetyl-CoA <=> Acetyl-CoA. 2 Acetyl-CoA <=> CoA + Acetoacetyl-CoA (R00238, EC 2.3.1.16, 2.3.1.9). Catalysed by acetyl-CoA C-acetyltransferase: Psta_2448; acetyl-CoA acyltransferase: Psta_1893.
Oxaloacetate + Acetyl-CoA <=> Citrate. Citrate + CoA <=> Acetyl-CoA + H2O + Oxaloacetate (R00351, EC 2.3.3.1, 2.3.3.5). Catalysed by citrate synthase: Psta_1931; 2-methylcitrate synthase: Psta_3158.
2-Oxoglutarate <=> L-Glutamate. L-Glutamate + NADP+ + H2O <=> 2-Oxoglutarate + Ammonia + NADPH + H+ (R00248, EC 1.4.1.13, 1.4.1.3). Catalysed by glutamate dehydrogenase (NAD(P)+): Psta_4026; glutamate synthase (NADPH) large chain: Psta_0199; glutamate synthase (NADPH) small chain: Psta_0200.
(S)-2-Hydroxyglutarate <=> 2-Oxoglutarate. (S)-2-Hydroxyglutarate + Quinone <=> 2-Oxoglutarate + Hydroquinone (R12217, EC 1.1.5.13). Catalysed by (S)-2-hydroxyglutarate dehydrogenase: Psta_2650.
L-2-Aminoadipate 6-semialdehyde <=> L-2-Aminoadipate (R13037). Catalysed by L-aminoadipate-semialdehyde dehydrogenase: Psta_1855.
Phenylacetic acid <=> Phenylacetyl-CoA. ATP + Phenylacetic acid + CoA <=> AMP + Diphosphate + Phenylacetyl-CoA (R02539, EC 6.2.1.30). Catalysed by phenylacetate-CoA ligase: Psta_0240.
5-Carboxy-2-pentenoyl-CoA <=> (3S)-3-Hydroxyadipyl-CoA. 5-Carboxy-2-pentenoyl-CoA + H2O <=> (3S)-3-Hydroxyadipyl-CoA (R06942, EC 4.2.1.17). Catalysed by 3-hydroxyacyl-CoA dehydrogenase / enoyl-CoA hydratase / 3-hydroxybutyryl-CoA epimerase: Psta_1892.
(3S)-3-Hydroxyadipyl-CoA <=> 3-Oxoadipyl-CoA. (3S)-3-Hydroxyadipyl-CoA + NAD+ <=> 3-Oxoadipyl-CoA + NADH + H+ (R06941, EC 1.1.1.35). Catalysed by 3-hydroxyacyl-CoA dehydrogenase / enoyl-CoA hydratase / 3-hydroxybutyryl-CoA epimerase: Psta_1892.
3-Oxoadipyl-CoA <=> Succinyl-CoA. Succinyl-CoA + Acetyl-CoA <=> CoA + 3-Oxoadipyl-CoA (R00829, EC 2.3.1.16). Catalysed by acetyl-CoA acyltransferase: Psta_1893.
CO2 <=> Formylmethanofuran. Formylmethanofuran + 2 Oxidized ferredoxin + H2O <=> Methanofuran + 2 Reduced ferredoxin + CO2 + 2 H+ (R03015, EC 1.2.7.12). Catalysed by formylmethanofuran dehydrogenase subunit A: Psta_0063; formylmethanofuran dehydrogenase subunit B: Psta_1617; formylmethanofuran dehydrogenase subunit C: Psta_0060.
Formylmethanofuran <=> 5-Formyl-5,6,7,8-tetrahydromethanopterin. Formylmethanofuran + 5,6,7,8-Tetrahydromethanopterin <=> Methanofuran + 5-Formyl-5,6,7,8-tetrahydromethanopterin (R03390, EC 2.3.1.101). Catalysed by formylmethanofuran--tetrahydromethanopterin N-formyltransferase: Psta_0715.
5-Formyl-5,6,7,8-tetrahydromethanopterin <=> 5,10-Methenyltetrahydromethanopterin. 5,10-Methenyltetrahydromethanopterin + H2O <=> 5-Formyl-5,6,7,8-tetrahydromethanopterin + H+ (R03464, EC 3.5.4.27). Catalysed by methenyltetrahydromethanopterin cyclohydrolase: Psta_3184.
Acetate <=> Acetyl-CoA. ATP + Acetate + CoA <=> AMP + Diphosphate + Acetyl-CoA (R00235, EC 6.2.1.1). Catalysed by acetyl-CoA synthetase: Psta_1323.
10-Formyltetrahydrofolate <=> 5,10-Methenyltetrahydrofolate. 5,10-Methenyltetrahydrofolate + H2O <=> 10-Formyltetrahydrofolate + H+ (R01655, EC 3.5.4.9). Catalysed by methylenetetrahydrofolate dehydrogenase (NADP+) / methenyltetrahydrofolate cyclohydrolase: Psta_1857.
5,10-Methenyltetrahydrofolate <=> 5,10-Methylenetetrahydrofolate. 5,10-Methylenetetrahydrofolate + NADP+ <=> 5,10-Methenyltetrahydrofolate + NADPH (R01220, EC 1.5.1.5). Catalysed by methylenetetrahydrofolate/methylenetetrahydromethanopterin dehydrogenase (NADP+): Psta_2659; methylenetetrahydrofolate dehydrogenase (NADP+) / methenyltetrahydrofolate cyclohydrolase: Psta_1857.
5,10-Methylenetetrahydrofolate <=> 5-Methyltetrahydrofolate. 5-Methyltetrahydrofolate + NAD+ <=> 5,10-Methylenetetrahydrofolate + NADH + H+ (R07168, EC 1.5.1.54). Catalysed by methylenetetrahydrofolate reductase (NADH): Psta_1766.
(2R)-O-Phospho-3-sulfolactate <=> (2R)-3-Sulfolactate. (2R)-O-Phospho-3-sulfolactate + H2O <=> (2R)-3-Sulfolactate + Orthophosphate (R05789, EC 3.1.3.71). Catalysed by 2-phosphosulfolactate phosphatase: Psta_4363.
(2R)-3-Sulfolactate <=> 3-Sulfopyruvate. (2R)-3-Sulfolactate + NAD+ <=> 3-Sulfopyruvate + NADH + H+ (R07136, EC 1.1.1.37). Catalysed by malate dehydrogenase: Psta_4330.
L-Aspartate <=> 4-Phospho-L-aspartate. ATP + L-Aspartate <=> ADP + 4-Phospho-L-aspartate (R00480, EC 2.7.2.4). Catalysed by aspartate kinase: Psta_4303.
4-Phospho-L-aspartate <=> L-Aspartate 4-semialdehyde. L-Aspartate 4-semialdehyde + Orthophosphate + NADP+ <=> 4-Phospho-L-aspartate + NADPH + H+ (R02291, EC 1.2.1.11). Catalysed by aspartate-semialdehyde dehydrogenase: Psta_4218.
L-Xylulose 5-phosphate <=> L-Ribulose 5-phosphate. L-Ribulose 5-phosphate <=> L-Xylulose 5-phosphate (R03244, EC 5.1.3.22). Catalysed by L-ribulose-5-phosphate 3-epimerase: Psta_4237.
L-Ribulose 5-phosphate <=> D-Xylulose 5-phosphate (R05850, EC 5.1.3.4). Catalysed by L-ribulose-5-phosphate 4-epimerase: Psta_4568.
D-Tagaturonate <=> D-Altronate. D-Altronate + NAD+ <=> D-Tagaturonate + NADH + H+ (R02555, EC 1.1.1.58). Catalysed by tagaturonate reductase: Psta_0940.
2-Dehydro-3-deoxy-6-phospho-D-gluconate <=> Pyruvate + D-Glyceraldehyde 3-phosphate. 2-Dehydro-3-deoxy-6-phospho-D-gluconate <=> D-Glyceraldehyde 3-phosphate + Pyruvate (R05605, EC 4.1.2.14). Catalysed by 2-dehydro-3-deoxyphosphogluconate aldolase / (4S)-4-hydroxy-2-oxoglutarate aldolase: Psta_4168.
D-Fructose 6-phosphate <=> D-Fructose 1,6-bisphosphate. ATP + D-Fructose 6-phosphate <=> ADP + D-Fructose 1,6-bisphosphate (R00756, EC 2.7.1.11). Catalysed by 6-phosphofructokinase 1: Psta_0329; ATP-dependent phosphofructokinase / diphosphate-dependent phosphofructokinase: Psta_0766, Psta_2483, Psta_4392.
Oxaloacetate <=> Phosphoenolpyruvate. ATP + Oxaloacetate <=> ADP + Phosphoenolpyruvate + CO2 (R00341, EC 4.1.1.49). Catalysed by phosphoenolpyruvate carboxykinase (ATP): Psta_1553, Psta_2290.
Nitrite <=> Ammonia. Ammonia + 2 H2O + 6 Oxidized ferredoxin <=> Nitrite + 6 Reduced ferredoxin + 6 H+ (R00790, EC 1.7.7.1). Catalysed by ferredoxin-nitrite reductase: Psta_4085.
